Cardiolipin Biosynthesis CL(16:0/a-17:0/24:0/24:0) (SMP0208398)

Organism: Homo sapiens
Category: Metabolic

Summary
Cardiolipin (CL) is an important component of the inner mitochondrial membrane where it constitutes about 20% of the total lipid composition. It is essential for the optimal function of numerous enzymes that are involved in mitochondrial energy metabolism (Wikipedia). Cardiolipin biosynthesis occurs mainly in the mitochondria, but there also exists an alternative synthesis route for CDP-diacylglycerol that takes place in the endoplasmic reticulum. This second route may supplement this pathway. All membrane-localized enzymes are coloured dark green in the image. First, dihydroxyacetone phosphate (or glycerone phosphate) from glycolysis is used by the cytosolic enzyme glycerol-3-phosphate dehydrogenase [NAD(+)] to synthesize sn-glycerol 3-phosphate. Second, the mitochondrial outer membrane enzyme glycerol-3-phosphate acyltransferase esterifies an acyl-group to the sn-1 position of sn-glycerol 3-phosphate to form 1-acyl-sn-glycerol 3-phosphate (lysophosphatidic acid or LPA). Third, the enzyme 1-acyl-sn-glycerol-3-phosphate acyltransferase converts LPA into phosphatidic acid (PA or 1,2-diacyl-sn-glycerol 3-phosphate) by esterifying an acyl-group to the sn-2 position of the glycerol backbone. PA is then transferred to the inner mitochondrial membrane to continue cardiolipin synthesis. Fourth, magnesium-dependent phosphatidate cytidylyltransferase catalyzes the conversion of PA into CDP-diacylglycerol. Fifth, CDP-diacylglycerol--glycerol-3-phosphate 3-phosphatidyltransferase synthesizes phosphatidylglycerophosphate (PGP). Sixth, phosphatidylglycerophosphatase and protein-tyrosine phosphatase dephosphorylates PGP to form phosphatidylglycerol (PG). Last, cardiolipin synthase catalyzes the synthesis of cardiolipin by transferring a phosphatidyl group from a second CDP-diacylglycerol to PG. It requires a divalent metal cation cofactor.

Reactions among these elements
1. Dihydroxyacetone phosphate + NADH => Glycerol 3-phosphate + NAD; catalysed by Glycerol-3-phosphate dehydrogenase [NAD(+)], cytoplasmic (GPD1)

Proteins
Glycerol-3-phosphate dehydrogenase [NAD(+)], cytoplasmic (GPD1, P21695); 1-Acyl-sn-glycerol-3-phosphate acyltransferase epsilon (AGPAT5, Q9NUQ2); Phosphatidate cytidylyltransferase 2 (CDS2, O95674); CDP-diacylglycerol--glycerol-3-phosphate 3-phosphatidyltransferase, mitochondrial (PGS1, Q32NB8); Phosphatidylglycerophosphatase and protein-tyrosine phosphatase 1 (PTPMT1, Q8WUK0); Cardiolipin synthase (CRLS1, Q9UJA2); Glycerol-3-phosphate acyltransferase

Genes in the diagram
GPAM

Metabolites
Anteisoheptadecanoyl-CoA; CDP-DG(24:0/24:0); Coenzyme A; Cytidine monophosphate; Cytidine triphosphate; Dihydroxyacetone phosphate; Glycerol 3-phosphate; Hydrogen Ion; LysoPA(16:0/0:0); NAD; NADH; PG(16:0/16:0); Phosphate; Pyrophosphate; Water

References
PMID 16678169, PMID 21173190, PMID 22409430, PMID 18238778, PMID 16460752, PMID 24549054, PMID 7772607, PMID 14702039, PMID 17974005